Cardiolipin Biosynthesis CL(14:0/i-14:0/a-17:0/i-19:0) (SMP0277523)

Organism: Mus musculus
Category: Metabolite Pathway / Metabolic

Description
Cardiolipin (CL) is an important component of the inner mitochondrial membrane where it constitutes about 20% of the total lipid composition. It is essential for the optimal function of numerous enzymes that are involved in mitochondrial energy metabolism (Wikipedia). Cardiolipin biosynthesis occurs mainly in the mitochondria, but there also exists an alternative synthesis route for CDP-diacylglycerol that takes place in the endoplasmic reticulum. This second route may supplement this pathway. All membrane-localized enzymes are coloured dark green in the image. First, dihydroxyacetone phosphate (or glycerone phosphate) from glycolysis is used by the cytosolic enzyme glycerol-3-phosphate dehydrogenase [NAD(+)] to synthesize sn-glycerol 3-phosphate. Second, the mitochondrial outer membrane enzyme glycerol-3-phosphate acyltransferase esterifies an acyl-group to the sn-1 position of sn-glycerol 3-phosphate to form 1-acyl-sn-glycerol 3-phosphate (lysophosphatidic acid or LPA). Third, the enzyme 1-acyl-sn-glycerol-3-phosphate acyltransferase converts LPA into phosphatidic acid (PA or 1,2-diacyl-sn-glycerol 3-phosphate) by esterifying an acyl-group to the sn-2 position of the glycerol backbone. PA is then transferred to the inner mitochondrial membrane to continue cardiolipin synthesis. Fourth, magnesium-dependent phosphatidate cytidylyltransferase catalyzes the conversion of PA into CDP-diacylglycerol. Fifth, CDP-diacylglycerol--glycerol-3-phosphate 3-phosphatidyltransferase synthesizes phosphatidylglycerophosphate (PGP). Sixth, phosphatidylglycerophosphatase and protein-tyrosine phosphatase dephosphorylates PGP to form phosphatidylglycerol (PG). Last, cardiolipin synthase catalyzes the synthesis of cardiolipin by transferring a phosphatidyl group from a second CDP-diacylglycerol to PG. It requires a divalent metal cation cofactor.

Reactions among these elements
1. Dihydroxyacetone phosphate + NADH => Glycerol 3-phosphate + NAD; enzyme: Glycerol-3-phosphate dehydrogenase [NAD(+)], cytoplasmic (Gpd1)
2. Tetradecanoyl-CoA  + Glycerol 3-phosphate => Coenzyme A + LysoPA(14:0/0:0); enzyme: Glycerol-3-phosphate acyltransferase (Gpam), glycerol-3-phosphate acyltransferase

Proteins
Glycerol-3-phosphate dehydrogenase [NAD(+)], cytoplasmic (Gpd1, P13707); Glycerol-3-phosphate dehydrogenase [NAD(+)], cytoplasmic (Gpd1, Q5DTS5); 1-Acyl-sn-glycerol-3-phosphate acyltransferase epsilon (Agpat5, Q9D1E8); 1-acyl-sn-glycerol-3-phosphate acyltransferase epsilon (Agpat5, Q8CGN6); Phosphatidate cytidylyltransferase 2 (Cds2, Q99L43); Phosphatidate cytidylyltransferase 2 (Cds2, Q6NSU1); CDP-diacylglycerol--glycerol-3-phosphate 3-phosphatidyltransferase, mitochondrial (Pgs1, Q8BHF7); CDP-diacylglycerol--glycerol-3-phosphate 3-phosphatidyltransferase, mitochondrial (Pgs1, Q8R4R7); Phosphatidylglycerophosphatase and protein-tyrosine phosphatase 1 (Ptpmt1, Q66GT5); Phosphatidylglycerophosphatase and protein-tyrosine phosphatase 1 (Ptpmt1, Q9D622); Glycerol-3-phosphate acyltransferase; Cardiolipin synthase

Genes in the diagram
Gpam, Crls1

Metabolites
CDP-DG(a-17:0/i-19:0); Coenzyme A; Cytidine monophosphate; Cytidine triphosphate; Dihydroxyacetone phosphate; Glycerol 3-phosphate; Hydrogen Ion; Isotetradecanoyl-CoA; LysoPA(14:0/0:0); NAD; NADH; PG(16:0/16:0); Phosphate; Pyrophosphate; Tetradecanoyl-CoA ; Water

References
PMID 3027100, PMID 3755721, PMID 3015943, PMID 1721057, PMID 16682971, PMID 16141072